Pathogenic Escherichia coli infection - Klebsiella michiganensis M1
KEGG pathway kom05130
Organism: Klebsiella michiganensis M1 (Prokaryotes > Bacteria > Enterobacteria > Klebsiella)
Genes are placed on KEGG's reference pathway by orthology. The organism may not use every step.
Class: Human Diseases > Infectious disease: bacterial

Genes
* HR38_16275: glyceraldehyde-3-phosphate dehydrogenase [K00134; EC 1.2.1.12]
* HR38_17700: glyceraldehyde-3-phosphate dehydrogenase [K00134; EC 1.2.1.12]
* HR38_17870: glyceraldehyde-3-phosphate dehydrogenase [K00134; EC 1.2.1.12]
